AGORA2 Escherichia coli KTE86: Exchange/demand reaction
Organism: Escherichia coli KTE86
576 reactions and 112 genes.

- ATP + Water => ADP + proton + hydrogenphosphate in the cytosol. Demand for ATP, Cytosolic, no gene assigned.
- => DNA replication in the cytosol. DNA replication, encoded by A1W5_RS01420 and (WP_000918828.1 or A1W5_RS04540) and A1W5_RS04805 and unknown gene and (WP_000072067.1 or A1W5_RS01430) and A1W5_RS21775 and A1W5_RS08440 and A1W5_RS00205 and (A1W5_RS16900 or WP_000126692.1) and unknown gene and A1W5_RS19310 and unknown gene and (A1W5_RS01415 or WP_000059111.1) and A1W5_RS00870 and A1W5_RS14980 and unknown gene and (WP_001281253.1 or A1W5_RS09240) and unknown gene and (WP_001295576.1 or A1W5_RS13925) and A1W5_RS04720 and A1W5_RS20240 and unknown genes.
- => Protein biosynthesis in the cytosol. Protein biosynthesis, encoded by A1W5_RS04100 and A1W5_RS03395 and A1W5_RS16155 and A1W5_RS15030 and A1W5_RS03345 and A1W5_RS21755 and A1W5_RS11375 and A1W5_RS18140 and A1W5_RS01765 and A1W5_RS03055 and A1W5_RS03420 and A1W5_RS03385 and A1W5_RS22570 and A1W5_RS12130 and A1W5_RS07540 and A1W5_RS17340 and A1W5_RS03445 and A1W5_RS03415 and A1W5_RS03440 and A1W5_RS03810 and A1W5_RS04545 and A1W5_RS01770 and A1W5_RS03990 and A1W5_RS03360 and A1W5_RS03375 and A1W5_RS12120 and A1W5_RS03350 and (A1W5_RS21020 or A1W5_RS03455) and A1W5_RS03380 and A1W5_RS03405 and A1W5_RS03410 and A1W5_RS03400 and A1W5_RS03995 and A1W5_RS08505 and A1W5_RS12115 and A1W5_RS03465 and A1W5_RS03370 and A1W5_RS03390 and (A1W5_RS06090 or A1W5_RS16510) and A1W5_RS03460 and A1W5_RS21850 and A1W5_RS03435 and A1W5_RS03245 and unknown gene and A1W5_RS03470 and A1W5_RS03430 and A1W5_RS12110 and A1W5_RS03365 and A1W5_RS03355 and A1W5_RS16165 and A1W5_RS02130 and A1W5_RS03425 and A1W5_RS02125 and A1W5_RS07085 and unknown gene and A1W5_RS22580 and A1W5_RS17975 and A1W5_RS20025 and (A1W5_RS00200 or A1W5_RS21015) and A1W5_RS12125 and A1W5_RS19300 and A1W5_RS01410 and A1W5_RS03240 and A1W5_RS11425 and unknown gene and A1W5_RS08015 and A1W5_RS17345 and A1W5_RS09815 and (A1W5_RS03515 or WP_000004421.1) and A1W5_RS15875 and A1W5_RS03805 and A1W5_RS12515 and unknown gene and A1W5_RS03480 and A1W5_RS07555 and A1W5_RS16150 and A1W5_RS17335.
- => RNA transcription in the cytosol. RNA transcription, encoded by A1W5_RS07780 and unknown genes and A1W5_RS17325 and (WP_001031057.1 or A1W5_RS04080) and (WP_000239730.1 or A1W5_RS01405) and A1W5_RS07550 and A1W5_RS03475 and A1W5_RS08790 and A1W5_RS04590 and (A1W5_RS04535 or WP_000437380.1) and A1W5_RS17330.
Boundary reactions, cytosol, leaves the system: 4-Hydroxy-benzyl alcohol; 5-deoxyribose; 5-Methylthio-D-ribose; S-Adenosyl-4-methylthio-2-oxobutanoate; glycolaldehyde; Hydroquinone; Sodium; Biotin; 5-Deoxyadenosine; glycine betaine; KDO(2)-lipid IV(A) with laurate; [ThiS protein].
Boundary reactions, cytosol, both ways: 4,5-dihydroxy-2,3-pentanedione; Produced biomass; 5,6-Dimethylbenzimidazole; Sulfur; Thiocarboxy-[ThiS protein].
Boundary reactions, extracellular space, both ways: 1,5-Diaminopentane; 1-hydroxy S-ibuprofen; 1-hydroxy S-ibuprofen-glucuronide; 1-OH-midazolam-glucuronide; 1-OH-midazolam; 2-Dehydro-3-deoxy-D-gluconate; 2-Demethylmenaquinone 8; 2-hydroxy-atorvastatin-acid / ortho-hydroxy-atorvastatin acid; 2-hydroxy-atorvastatin-acyl-glucuronide; 2-hydroxy-atorvastatin-lactone / ortho-hydroxy-atorvastatin lactone; 2-hydroxy-atorvastatin-lactone-glucuronide; 2-hydroxy-S-ibuprofen; 2-hydroxy S-ibuprofen-glucuronide; 2-Hydroxyphenylacetate; 2-Oxobutanoate; 2-Hydroxycarbamazepine; 2-Hydroxy Carbamazepine Glucuronide; 2-Hydroxymetronidazole; 2-Hydroxymetronidazole Glucuronide; 3-hydroxy S-ibuprofen; 3-hydroxy S-ibuprofen-glucuronide; 3-methoxy-acetaminophen; 3-Hydroxycarbamazepine; 3-Hydroxy Carbamazepine Glucuronide; 3-Hydroxydesloratadine; 3-Hydroxydesloratadine Glucuronide; 3-Hydroxy N-Desethylamiodarone (3-Hydroxy_MDEA) (M8); 3-Hydroxy N-Desethylamiodarone Glucuronide (3-Hydroxy_MDEA_Glc) (M15); 3-Hydroxymorphinan; 3-Hydroxymorphinan O-Glucuronide; 4-Aminobutanoate; 4-Aminobenzoate; 4-Dehydroxytempol; 4-Dehydroxytempol 1-O-Glucuronide; 4-OH-midazolam-glucuronide; 4-Hydroxydiclofenac; 4-Hydroxydiclofenac Glucuronide; 4-Hydroxybenzyl Ketoprofen; 4-Hydroxybenzyl Ketoprofen Glucuronide; 4-Hydroxy Levamisole (M1); 4-Hydroxy Levamisole Glucuronide; 4-Hydroxymethamphetamine; 4-Hydroxymethamphetamine Glucuronide; 4-Hydroxypropanolol; 4-Hydroxypropranolol Glucuronide; 4-Hydroxytriazolam; 4-Hydroxy Triazolam Glucuronide; 4-Hydroxyvoriconazole; 4-Hydroxyvoriconazole Glucuronide; 4-OH-midazolam; 5-Aminosalicylic Acid (Mesalamine); 5-Fluorouracil; 5-Methyltetrahydrofolate; 5-Hydroxy-Sulfapyridine; 5-Hydroxy-Sulfapyridine-O-Glucuronide; 5-hydroxy-fluvastatin; 5-hydroxy-fluvastatin-glucuronide; 6-beta-OH-gliclazide; 6-beta-OH-gliclazide-glucuronide; 6-hydroxy-fluvastatin; 6-hydroxy-fluvastatin-glucuronide; 7-Aminoclonazepam; 7-beta-OH-gliclazide; 7-beta-OH-gliclazide-glucuronide; 7-Dehydrochenodeoxycholate; 3alpha,12alpha-Dihydroxy-7-oxo-5beta-cholanate; 7-hydroxy-Efavirenz; 7-hydroxy-Efavirenz Glucuronide; 8,14-Dihydroxyefavirenz; 8,14-Dihydroxyefavirenz Glucuronide; 8-hydroxy-Efavirenz; 8-hydroxy-Efavirenz Glucuronide; chenodeoxycholate; L-cysteate(1-); N-Hydroxylated Phenacetin; N-Hydroxylated Phenacetin Glucuronide; R-6-Hydroxywarfarin; R-6-Hydroxywarfarin Glucuronate; R-7-Hydroxywarfarin; R-7-Hydroxy Warfarin Glucuronate; R-8-Hydroxywarfarin; R-8-Hydroxywarfarin Glucuronate; S-4-Hydroxywarfarin; S-4-Hydroxywarfarin Glucuronate; S-6-Hydroxywarfarin; S-6-Hydroxywarfarin Glucuronate; Acetate; N-Acetyl-5-Aminosalicylic Acid; Acetyl 4-Aminobenzoylglycine; Acetyl 4-Aminobenzoylglycine Glucuronide; Acetoacetate; Acetaldehyde; N-acetyl-D-glucosamine; N-Acetylisoniazid; acetaminophen/ paracetamol; Acetaminophen Glucuronide; Acetaminophen glucuronide; Adenosine; Adenosylcobalamin; 2-Oxoglutarate; D-alanine; L-alanine; L-alanyl-L-aspartate; L-alanyl-L-glutamine; L-alanyl-L-glutamate; L-alanylglycine; L-alanyl-L-histidine; L-alanyl-L-leucine; L-alanyl-L-threonine; Allantoin; 4-Hydroxyalprazolam; 4-Hydroxyalprazolam Glucuronide; Alpha-Hydroxyalprazolam; Alpha-Hydroxyalprazolam Glucuronide; Desmethylalfentanil (AM14); Desmethylalfentanil Glucuronide (AM14 Glucuronide); AM1c (cyclosporine); AM1c-glucuronide (cyclosporine); N-(4-Hydroxyphenyl)Propanamide (AM5); N-(4-Hydroxyphenyl)Propanamide Glucuronide (AM5 Glucuronide); Desmethylnoralfentanil (AM6); Desmethylnoralfentanil Glucuronide (AM6 Glucuronide); Amiodarone; Carboxylamiodarone (M12); Carboxylamiodarone Glucuronide (M19); Amiodarone Glucuronide (M16); 4-Aminobenzoylglycine; 4-Aminobenzoylglycine Glucuronide; Oxidation Product Of M3 M6; Amantadine M6 Glucuronide; 7-Amino Nitrozepam; L-arabinose; Arbutin; L-arginine; L-asparagine; L-aspartate; atorvastatin-acid; atorvastatin-acyl-glucuronide / G2; atorvastatin-ether-glucuronide -G1; atorvastatin-lactone; atorvastatin-lactone-ether-glucuronide / G3; (Bis-(P-Hydroxyphenyl)-Pyridyl-2-Methane; Bis-(P-Hydroxy-Phenyl)-Pyridyl-2-Methane Glucuronide; BILR 355; BILR M10; BILR M12; BILR M14; BILR M15; BILR M16; BILR M7.
Boundary reactions, extracellular space, both ways: Bosentan; Bosentan Glucuronide; Biotin; Butyrate; butanesulfonate; benzoate; Benzoic Acid Glucuronide; Benzamide; calcium(2+); S-carboxy ibuprofen; S-carboxy ibuprofen glucuronide; Cob(I)alamin; Cob(II)alamin; Carbamazepine; Carbamazepine Glucuronide; Cadmium; CD6168; CD6168 Glucuronide; cellobiose; L-cysteinylglycine; Chloramphenicol; Chloramphenicol 3-Glucuronide; Choline; Cholate; Citrate; Chloride; Celecoxib; Carboxycelecoxib; Carboxycelecoxib Glucuronide; Celecoxib Glucuronide; Clopidogrel Carboxylic Acid; Clopidogrel Acyl-Beta-D-Glucuronide; Carbon dioxide; Co2+; L-Carnitine; cerivastatin-M1; cerivastatin-M23; cytosine; crotonobetaine; Cu2+; cerivastatin-M1-glucuronide; cerivastatin-M23-glucuronide; Cytidine; Clonazepam; Deaminated Amiodarone (M5); Deaminated Amiodarone Glucuronide (M14); 2-deoxyadenosine; Diclofenac; Diclofenac Acyl Glucuronide; deoxycholic acid; Deoxycytidine; Di-N-Desethylamiodarone (DDEA); Di-N-Desethylamiodarone Glucuronide Conjugate (DDEA_Glc); Desmethylastemizole; Desmethylastemozole Glucuronide; Gemcitabine; 2,2-Difluorodeoxyuridine; glycochenodeoxycholate; Deoxyguanosine; 5,6-Dihydro-5-fluorouracil; Digoxin; Digoxin 16-Glucuronide; Deoxyinosine; Deleobuvir; Deleobuvir Glucuronide; Dimethylamine; Dimethyl sulfide; Dimethyl sulfoxide; 5-O-Desmethyl Donepezil; 6-O-Desmethyldonepezil; Donepezil Metabolite M11; Donepezil Metabolite M12; Donepezil Metabolite M13; Donepezil Metabolite M14; Donepezil Metabolite M9; Etravarine Dihydroxylated (M4, M5, M6); Etravarine Dihydroxylated Glucuronide; Dihydroxyvoriconazole; Dihydroxyvoriconazole Glucuronide; 2-deoxy-D-ribose; Deoxyuridine; Dextrorphan; Dextrorphan O-Glucuronide; Efavirenz; Efavirenz Glucuronide; Eltrombopag; Eltrombopag Glucuronide (M2); Eltrombopag M3 (Glucuronide Conjugate); Eltrombopag M4 (Glucuronide Conjugate); Estradiol c; 17beta-estradiol 3-glucosiduronic acid; Estriol c; 16-Glucuronide-estriol; Estrone cytosol; estrone 3-glucosiduronic acid; Ethanolamine; ethanesulfonate; Ethanol; Ezetimibe; Ezetimibe Glucuronide; formaldehyde; 5-Fluorocytosine; Fe2+; Fe3+; Ferrichrome; Folate; Formate; D-Fructose; D-Fructuronate; L-Fucose 1-phosphate; Fumarate; fluvastatin; fluvstatin-glucuronide; des-isopropyl-dihydro-fluvastatin-tetranor; des-isopropyl-dihydro-fluvastatin-tetranor-glucuronide; D-Glucose 6-phosphate; D-Galactose; D-Galactarate; D-Galactonate; galactitol; D-Galacturonate; D-Glucosamine; gamma-butyrobetaine; glycocholate; glucuronide-conjugate of 3-methoxy-acetaminophen; D-glucose; D-gluconate; D-glucarate(2-); D-glucuronate; L-glutamine; Galantamine; Galantamine Glucuronide; L-glutamate; Glycine; Glycyl-L-asparagine; Glycyl-L-aspartate; glycine betaine; Glycerol; Glycerol 3-phosphate; glycolate; Gly-Cys; Glycyl-L-glutamine; Glycyl-L-glutamate; Glycylleucine; Glycyl-L-methionine; Glycylphenylalanine; Glycylproline; Glycyl-L-tyrosine; Gemfibrozil; Gemfibrozil 1-O-Beta-Glucuronide.
Boundary reactions, extracellular space, both ways: Gemfibrozil M1 (4-Ring Hydroxylated Metabolite); Gemfibrozil M2 (Benzyl Alcohol Metabolite); Gemfibrozil M3 (Benzoic Acid Metabolite); M3 Glucuronide; M2 Glucuronide; M1 Glucuronide; Guanosine; glucuronide-thiomethyl-acetaminophen conjugate; proton; Hydrogen; Water; Hexadecanoate (n-C16:0); hexanesulfonate; Hg2+; L-histidine; Hesperetin; Hesperetin 3,7-Diglucuronide; Hesperetin 3-O-Glucuronide (Aglycone Of Hesperidin); Hesperetin 3-O-Sulfate; Hesperetin 3-O-Glucuronide 7-Sulfate; Hesperetin 7-O-Glucuronide (Aglycone Of Hesperidin); Hesperetin 7-O-Sulfate; Hesperetin 7-O-Glucuronide 3-Sulfate; Hypoxanthine; ibuprofen-S; ibuprofen acyl glucuronide; L-Idonate; L-isoleucine; Indomethacin; Indomethacin Glucuronide; indole-3-acetate; Indole; Inosine; Indinavir; Indanyl Glucuronide M1; Isethionic acid; Isoniazid; Isosorbide 5-Mononitrate; Isosorbide 5-Mononitrate 2-Beta-D-Glucuronide; potassium; Ketoprofen (2-(3-Benzoylphenyl)Propionic Acid); Ketoprofen Glucuronide; D-lactate; L-lactate; Lactulose; Lactose; L-leucine; Losartan-E3174/ losartan-M6; Losartan; Losartan-N1-glucuronide; Losartan-M4 (glucuronide derivative); Losartan-N2-glucuronide / Losartan-M7; L-lysine; L-malate; Maltose; Maltohexaose; maltotriose; D-Mannose; D-Mannose 6-phosphate; mannotriose (beta-1,4); Midazolam; Midazolam Glucuronide; Midazolam-Glucuronide; methanol; D-Methionine; L-methionine; L-methionyl-L-alanine; L-methionine-R-sulfoxide; L-Methionine Sulfoxide; magnesium; Misonidazole; Misonidazole Glucuronide; Mn2+; D-Mannitol; 3-(n-Morpholino)Propanesulfonic Acid; Menaquinone 7; Menaquinone 8; Morphine; Morphine 3-Glucuronide; Morphine 6-Glucuronide; methanesulfonate; Metronidazole; Metronidazole Beta-D-Glucuronide; Sodium; Nicotinate; Nicotinamide; Nitrosochloramphenicol; Ammonium; NMN; Nitrite; Nitrate; Nisoldipine (M5); Nisoldipine (M5) Glucuronide; Norverapamil; Norverapamil Glucuronide; Nitrazepam, Benzalin, Neozepam; O2; octadecanoate (n-C18:0); O-Desmethylepigalantamine; O-Desmethylepigalantamine Glucuronide; O-Desmethylgalantamine; O-Desmethylgalantamine Glucuronide; Etravarine Monohydroxylated (M1, M2, M3); Etravarine Monohydroxylated Glucuronide (M7); P-Hydroxyphenobarbital; Phenobarbital O-Glucuronide; Ornithine; oxalate(2-); phenylacetate; Lead; p-Cresol; L-phenylalanine; Protoheme; p-hydroxyphenylpropionic acid; 3-(3-Hydroxyphenyl)Propionate Glucuronide; Phenacetin Glucuronide; hydrogenphosphate; Pimelate; (R)-Pantothenate; Propionate; Diphosphate; Phenylpropanoate; L-proline; Probenecid; Probenecid Acyl Beta-D-Glucuronide; Prontosil; Prontosil Glucuronide; Propranolol; Propranolol Glucuronide; Paroxetine Mi; Paroxetine Mii; Paroxetine Mii Glucuronide; Paroxetine Mi Glucuronide; Putrescine; pitavastatin; pitavastatin-glucuronide; pravastatin; pravastatin glucuronide; Pyridoxamine; Pyridoxal; Pyridoxine; R406; Lactam N-Glucuronide Of R406; R529; Glucuronide R529; R788 (Fostamatinib); Regorafenib; regorafenib-N-ß-glucuronide; Repaglinide; Repaglinide Acyl-Beta-D-Glucuronide.
Boundary reactions, extracellular space, both ways: D-ribose; Riboflavin; L-Rhamnose; SKF 104557 (N-Despropyl Ropinirole); SKF 104557 Carbamyl Glucuronide; SKF 96990; SKF 96990 Glucuronide; Hydroxy Ropinirole; SKF 89124 Glucuronide; rosuvastatin; rosuvastatin-glucuronide; Salicin; Sb-611855 (Intermediate Of M3); Sb_Y (Intermediate Of M4); D-glucitol; SCH 488128; SCH 57871; SCH 57871 Glucuronide; selenate; selenite; D-serine; L-serine; Nw 1689 (N-Dealkylated Safinamide); Nw 1689 Acyl Glucuronide; Sulfathiazole; Sulfathiazole Glucuronide; Siroheme; simvastatin-acyl-glucuronide; 2-Sulfamoylacetylphenol; 2-Sulfamoylacetylphenol Glucuronide; simvastatin dihydroxy acid form; SN-38; SN38 glucuronide; sulfate; Spermidine; Sulfinpyrazone; Sulfinpyrazone Glucuronide; Sulfinpyrazone Sulfone; Sulfinpyrazone Sulfone Glucuronide; Sitagliptin; Sitagliptin M3 (Ether Glucuronide Conjugate Of A Hydroxylated Derivative); Sitagliptin M4 (N-Carbomyl Glucuronide Conjugate); Stachyose; Succinate; Sucrose; sulfoacetate; D-Tagaturonate; N-(2-Methyl-3-Chlorophenyl)-Anthranilic Acid; Taurine; taurocholate; taurochenodeoxycholate; Taurodeoxycholic acid; Troglitazone; Troglitazone Glucuronide; 5,6,7,8-Tetrahydrofolate; Thiamin; L-threonine; thiomethyl-sulphoxide-conjugate-acetaminophen; Thymidine; Tolfenamic Acid; Tolfenamic Acid 1A; Tolfenamic Acid 1B; Tolfenamic Acid 1X; Tolfenamic Acid 2; Tolfenamic Acid 2A; Tolfenamic Acid 3; Tolfenamic Acid 4; N-(2-Hydroxymethyl-3-Chlorophenyl)-Anthranilic Acid; N-(2-Hydroxymethyl-3-Chloro-4-Hydroxyphenyl)-Anthranilic Acid; N-(2-Formyl-3-Chlorophenyl) Anthranilic Acid; N-(2-Methyl-3- Chloro-4-Hydroxyphenyl)-Anthranilic Acid; Tolfenamic Acid M4A; N-(2-Methyl-3-Chloro-5-Hydroxyphenyl)-Anthranilic Acid; Tolfenamic Acid M5A; Tolfenamic Acid M5B; N-(2-Carboxy-3-Chlorophenyl)-Anthranilic Acid; N-(2-Methyl-3-Chloro-4-Metoxyphenyl)-Anthranilic Acid; Telmisartan; Telmisartan Glucuronide; trimethylamine; thiomethyl-conjugate-acetaminophen; Trimethylamine N-oxide; Tolcapone; Tolcapone N-Acetyl Amino Metabolite; Tolcapone N-Acetyl Amino Glucuronide; Tolcapone Amine Derivative; Tolcapone Amine Glucuronide; Tolcapone 3-Beta-D-Glucuronide; Tempol 1-O-Glucuronide And 4-O-Glucoside; Tempol 4-O-Glucoside; Tempol 4-O-Glucuronide; Tempol Hydroxylamine; Trehalose; L-tryptophan; thiomethyl-sulphoxide-acetaminophen-glucuronide; thiosulfate(2-); tetradecanoate (n-C14:0); L-tyrosine; uracil; Uridine; L-valine; Xanthine; xanthosine; aldehydo-D-xylose; Zinc.

Genes: A1W5_RS01420, WP_000918828.1, A1W5_RS04540, A1W5_RS04805, WP_000072067.1, A1W5_RS01430, A1W5_RS21775, A1W5_RS08440, A1W5_RS00205, A1W5_RS16900, WP_000126692.1, A1W5_RS19310, A1W5_RS01415, WP_000059111.1, A1W5_RS00870, A1W5_RS14980, WP_001281253.1, A1W5_RS09240, WP_001295576.1, A1W5_RS13925, A1W5_RS04720, A1W5_RS20240, A1W5_RS04100, A1W5_RS03395, A1W5_RS16155, A1W5_RS15030, A1W5_RS03345, A1W5_RS21755, A1W5_RS11375, A1W5_RS18140, A1W5_RS01765, A1W5_RS03055, A1W5_RS03420, A1W5_RS03385, A1W5_RS22570, A1W5_RS12130, A1W5_RS07540, A1W5_RS17340, A1W5_RS03445, A1W5_RS03415, A1W5_RS03440, A1W5_RS03810, A1W5_RS04545, A1W5_RS01770, A1W5_RS03990, A1W5_RS03360, A1W5_RS03375, A1W5_RS12120, A1W5_RS03350, A1W5_RS21020, A1W5_RS03455, A1W5_RS03380, A1W5_RS03405, A1W5_RS03410, A1W5_RS03400, A1W5_RS03995, A1W5_RS08505, A1W5_RS12115, A1W5_RS03465, A1W5_RS03370, A1W5_RS03390, A1W5_RS06090, A1W5_RS16510, A1W5_RS03460, A1W5_RS21850, A1W5_RS03435, A1W5_RS03245, A1W5_RS03470, A1W5_RS03430, A1W5_RS12110, A1W5_RS03365, A1W5_RS03355, A1W5_RS16165, A1W5_RS02130, A1W5_RS03425, A1W5_RS02125, A1W5_RS07085, A1W5_RS22580, A1W5_RS17975, A1W5_RS20025, A1W5_RS00200, A1W5_RS21015, A1W5_RS12125, A1W5_RS19300, A1W5_RS01410, A1W5_RS03240, A1W5_RS11425, A1W5_RS08015, A1W5_RS17345, A1W5_RS09815, A1W5_RS03515, WP_000004421.1, A1W5_RS15875, A1W5_RS03805, A1W5_RS12515, A1W5_RS03480, A1W5_RS07555, A1W5_RS16150, A1W5_RS17335, A1W5_RS07780, A1W5_RS17325, WP_001031057.1, A1W5_RS04080, WP_000239730.1, A1W5_RS01405, A1W5_RS07550, A1W5_RS03475, A1W5_RS08790, A1W5_RS04590, A1W5_RS04535, WP_000437380.1, A1W5_RS17330